A KEGG organism pathway
Organism: Herbaspirillum frisingense (Prokaryotes > Bacteria > Betaproteobacteria > Herbaspirillum) (part 7 of 8)
Projected from a reference pathway through KEGG orthologs, so not all of it need apply to this organism.

[Further reactions]
  D-Glycerate <=> 2-Hydroxy-3-oxopropanoate. D-Glycerate + NAD+ <=> 2-Hydroxy-3-oxopropanoate + NADH + H+ (R01745, EC 1.1.1.60). Catalysed by 2-hydroxy-3-oxopropionate reductase: G5S34_17870.
  D-Glycerate <=> 2-Hydroxy-3-oxopropanoate. D-Glycerate + NADP+ <=> 2-Hydroxy-3-oxopropanoate + NADPH + H+ (R01747, EC 1.1.1.60). Catalysed by 2-hydroxy-3-oxopropionate reductase: G5S34_17870.
  N-Acetyl-D-glucosamine <=> N-Acetyl-alpha-D-glucosamine 1-phosphate. N-Acetyl-D-glucosamine + ATP <=> N-Acetyl-alpha-D-glucosamine 1-phosphate + ADP (R08968, EC 2.7.1.162, 2.7.1.-). Catalysed by N-acetylmuramate 1-kinase: G5S34_03740.
  Chitobiose <=> N-Acetyl-D-glucosamine. Chitobiose + H2O <=> 2 N-Acetyl-D-glucosamine (R00022, EC 3.2.1.52). Catalysed by beta-N-acetylhexosaminidase: nagZ (G5S34_10695).
  Uroporphyrinogen I <=> Coproporphyrinogen I. Uroporphyrinogen I <=> Coproporphyrinogen I + 4 CO2 (R04972, EC 4.1.1.37). Catalysed by uroporphyrinogen decarboxylase: G5S34_23210.
  Protoporphyrin <=> Magnesium protoporphyrin. ATP + Protoporphyrin + Magnesium cation + H2O <=> ADP + Orthophosphate + Magnesium protoporphyrin + 2 H+ (R03877, EC 6.6.1.1). Catalysed by magnesium chelatase subunit D: G5S34_14135.
  Heme <=> Heme O. Heme + H2O + trans,trans-Farnesyl diphosphate <=> Heme O + Diphosphate (R07411, EC 2.5.1.141). Catalysed by heme o synthase: G5S34_22255.
  Heme O <=> Heme A. Heme O + H2O + 2 Acceptor <=> Heme A + 2 Reduced acceptor (R07412, EC 1.17.99.9). Catalysed by heme a synthase: G5S34_22260.
  L-Proline <=> 1-Pyrroline-2-carboxylate. L-Proline + NAD+ <=> 1-Pyrroline-2-carboxylate + NADH + H+ (R01246, EC 1.5.1.1). Catalysed by 1-piperideine-2-carboxylate/1-pyrroline-2-carboxylate reductase [NAD(P)H]: G5S34_00880.
  L-Proline <=> 1-Pyrroline-2-carboxylate. L-Proline + NADP+ <=> 1-Pyrroline-2-carboxylate + NADPH + H+ (R01249, EC 1.5.1.1). Catalysed by 1-piperideine-2-carboxylate/1-pyrroline-2-carboxylate reductase [NAD(P)H]: G5S34_00880.
  Hydroxyproline <=> L-1-Pyrroline-3-hydroxy-5-carboxylate. Hydroxyproline + NAD+ <=> L-1-Pyrroline-3-hydroxy-5-carboxylate + NADH + H+ (R03291, EC 1.5.1.2). Catalysed by pyrroline-5-carboxylate reductase: G5S34_20760.
  Hydroxyproline <=> L-1-Pyrroline-3-hydroxy-5-carboxylate. Hydroxyproline + NADP+ <=> L-1-Pyrroline-3-hydroxy-5-carboxylate + NADPH + H+ (R03293, EC 1.5.1.2). Catalysed by pyrroline-5-carboxylate reductase: G5S34_20760.
  L-Proline <=> D-Proline (R01255, EC 5.1.1.4). Catalysed by proline racemase: G5S34_00875.
  alpha-D-Ribose 1-phosphate <=> D-Ribose 5-phosphate (R01057, EC 5.4.2.2). Catalysed by phosphoglucomutase: G5S34_14175; phosphomannomutase / phosphoglucomutase: G5S34_02365.
  UMP <=> UTP. UTP + H2O <=> UMP + Diphosphate (R00662, EC 3.6.1.-). Catalysed by nucleoside triphosphate pyrophosphatase: G5S34_19295.
  UMP <=> Uridine. UMP + H2O <=> Uridine + Orthophosphate (R00963, EC 3.1.3.5). Catalysed by 5'-nucleotidase: G5S34_22650; 5'/3'-nucleotidase: surE.
  UMP <=> Uracil. UMP + Diphosphate <=> Uracil + 5-Phospho-alpha-D-ribose 1-diphosphate (R00966, EC 2.4.2.9). Catalysed by uracil phosphoribosyltransferase: upp (G5S34_03720); pyrimidine operon attenuation protein / uracil phosphoribosyltransferase: pyrR (G5S34_02245).
  Riboflavin <=> FMN. FMN + H2O <=> Riboflavin + Orthophosphate (R00548, EC 3.1.3.102). Catalysed by FMN hydrolase / 5-amino-6-(5-phospho-D-ribitylamino)uracil phosphatase: G5S34_03275.
  Thiamin diphosphate <=> Thiamin monophosphate. Thiamin diphosphate + H2O <=> Thiamin monophosphate + Orthophosphate (R00615, EC 3.6.1.-). Catalysed by ribosome biogenesis GTPase / thiamine phosphate phosphatase: rsgA.
  Thiamin diphosphate <=> Thiamin triphosphate. Thiamin diphosphate + ADP <=> Thiamin triphosphate + AMP (R11319, EC 2.7.4.3). Catalysed by adenylate kinase: adk.
  Inositol 1-phosphate <=> myo-Inositol. Inositol 1-phosphate + H2O <=> myo-Inositol + Orthophosphate (R01185, EC 3.1.3.25). Catalysed by myo-inositol-1(or 4)-monophosphatase: G5S34_09520.
  Menaquinone <=> Menaquinol. Menaquinone + H+ + NADH <=> Menaquinol + NAD+ (R02964, EC 1.6.5.2). Catalysed by NAD(P)H dehydrogenase (quinone): G5S34_20215; NAD(P)H dehydrogenase (quinone): wrbA (G5S34_18130), G5S34_19355; NAD(P)H dehydrogenase (quinone): G5S34_05770.
  4-Hydroxybenzoate <=> 4-Hydroxybenzaldehyde. 4-Hydroxybenzaldehyde + NAD+ + H2O <=> 4-Hydroxybenzoate + NADH + H+ (R01293, EC 1.2.1.28). Catalysed by benzaldehyde dehydrogenase (NAD): G5S34_12455.
  4-Hydroxybenzoate <=> 3,4-Dihydroxybenzoate. 4-Hydroxybenzoate + Oxygen + NADPH + H+ <=> 3,4-Dihydroxybenzoate + NADP+ + H2O (R01298, EC 1.14.13.2). Catalysed by p-hydroxybenzoate 3-monooxygenase: G5S34_21635.
  2-Polyprenyl-6-methoxyphenol <=> 2-Polyprenyl-6-methoxy-1,4-benzoquinone. 2-Polyprenyl-6-methoxyphenol + Oxygen <=> 2-Polyprenyl-6-methoxy-1,4-benzoquinone + H2O (R08773, EC 1.14.13.-). Catalysed by 2-octaprenyl-6-methoxyphenol hydroxylase: G5S34_03725.
  2-Polyprenyl-6-methoxy-1,4-benzoquinone <=> 2-Polyprenyl-3-methyl-6-methoxy-1,4-benzoquinone. 2-Polyprenyl-6-methoxy-1,4-benzoquinone + S-Adenosyl-L-methionine <=> 2-Polyprenyl-3-methyl-6-methoxy-1,4-benzoquinone + S-Adenosyl-L-homocysteine (R08774). Catalysed by demethylmenaquinone methyltransferase / 2-methoxy-6-polyprenyl-1,4-benzoquinol methylase: ubiE.
  2-Polyprenyl-3-methyl-6-methoxy-1,4-benzoquinone <=> 2-Polyprenyl-3-methyl-5-hydroxy-6-methoxy-1,4-benzoquinone. 2-Polyprenyl-3-methyl-6-methoxy-1,4-benzoquinone + Reduced acceptor + Oxygen <=> 2-Polyprenyl-3-methyl-5-hydroxy-6-methoxy-1,4-benzoquinone + Acceptor + H2O (R08775, EC 1.14.13.-). Catalysed by 3-demethoxyubiquinol 3-hydroxylase: coq7.
  Links Ubiquinol and Ubiquinone. 2 Ubiquinol + Oxygen + 4 H+ <=> 2 Ubiquinone + 2 H2O + 4 H+ (R11325, EC 7.1.1.7). Catalysed by cytochrome bd ubiquinol oxidase subunit I: G5S34_16365; cytochrome bd ubiquinol oxidase subunit II: cydB (G5S34_16370).
  Links Ubiquinol and Ubiquinone. 2 Ubiquinol + Oxygen + 8 H+ <=> 2 Ubiquinone + 2 H2O + 8 H+ (R11335, EC 7.1.1.3). Catalysed by cytochrome o ubiquinol oxidase subunit II: cyoA (G5S34_13100); cytochrome o ubiquinol oxidase subunit I: cyoB (G5S34_13095).
  meso-2,6-Diaminoheptanedioate <=> UDP-N-acetylmuramoyl-L-alanyl-gamma-D-glutamyl-meso-2,6-diaminopimelate. ATP + UDP-N-acetylmuramoyl-L-alanyl-D-glutamate + meso-2,6-Diaminoheptanedioate <=> ADP + Orthophosphate + UDP-N-acetylmuramoyl-L-alanyl-gamma-D-glutamyl-meso-2,6-diaminopimelate (R02788, EC 6.3.2.13). Catalysed by UDP-N-acetylmuramoyl-L-alanyl-D-glutamate--2,6-diaminopimelate ligase: G5S34_01530.
  UDP-N-acetylmuramoyl-L-alanyl-gamma-D-glutamyl-meso-2,6-diaminopimelate <=> UDP-N-acetylmuramoyl-L-alanyl-D-glutamyl-6-carboxy-L-lysyl-D-alanyl-D-alanine. ATP + UDP-N-acetylmuramoyl-L-alanyl-gamma-D-glutamyl-meso-2,6-diaminopimelate + D-Alanyl-D-alanine <=> ADP + Orthophosphate + UDP-N-acetylmuramoyl-L-alanyl-D-glutamyl-6-carboxy-L-lysyl-D-alanyl-D-alanine (R04617, EC 6.3.2.10). Catalysed by UDP-N-acetylmuramoyl-tripeptide--D-alanyl-D-alanine ligase: murF (G5S34_01535).
  UDP-N-acetylmuramoyl-L-alanyl-D-glutamyl-6-carboxy-L-lysyl-D-alanyl-D-alanine <=> Undecaprenyl-diphospho-N-acetylmuramoyl-L-alanyl-D-glutamyl-meso-2,6-diaminopimeloyl-D-alanyl-D-alanine. UDP-N-acetylmuramoyl-L-alanyl-D-glutamyl-6-carboxy-L-lysyl-D-alanyl-D-alanine + di-trans,poly-cis-Undecaprenyl phosphate <=> UMP + Undecaprenyl-diphospho-N-acetylmuramoyl-L-alanyl-D-glutamyl-meso-2,6-diaminopimeloyl-D-alanyl-D-alanine (R05630, EC 2.7.8.13). Catalysed by phospho-N-acetylmuramoyl-pentapeptide-transferase: G5S34_01540.
  Undecaprenyl-diphospho-N-acetylmuramoyl-L-alanyl-D-glutamyl-meso-2,6-diaminopimeloyl-D-alanyl-D-alanine <=> Undecaprenyl-diphospho-N-acetylmuramoyl-(N-acetylglucosamine)-L-alanyl-D-glutamyl-meso-2,6-diaminopimeloyl-D-alanyl-D-alanine. Undecaprenyl-diphospho-N-acetylmuramoyl-L-alanyl-D-glutamyl-meso-2,6-diaminopimeloyl-D-alanyl-D-alanine + UDP-N-acetyl-alpha-D-glucosamine <=> Undecaprenyl-diphospho-N-acetylmuramoyl-(N-acetylglucosamine)-L-alanyl-D-glutamyl-meso-2,6-diaminopimeloyl-D-alanyl-D-alanine + UDP (R05032, EC 2.4.1.227). Catalysed by UDP-N-acetylglucosamine--N-acetylmuramyl-(pentapeptide) pyrophosphoryl-undecaprenol N-acetylglucosamine transferase: murG (G5S34_01555).
  UDP-glucose <=> alpha,alpha'-Trehalose 6-phosphate. UDP-glucose + alpha-D-Glucose 6-phosphate <=> UDP + alpha,alpha'-Trehalose 6-phosphate (R02737, EC 2.4.1.15). Catalysed by trehalose 6-phosphate synthase: otsA (G5S34_00985).
  alpha,alpha'-Trehalose 6-phosphate <=> alpha,alpha-Trehalose. alpha,alpha'-Trehalose 6-phosphate + H2O <=> alpha,alpha-Trehalose + Orthophosphate (R02778, EC 3.1.3.12). Catalysed by trehalose 6-phosphate phosphatase: otsB (G5S34_00975).
  UDP-glucose <=> Cellulose. UDP-glucose + Cellulose <=> UDP + Cellulose (R02889, EC 2.4.1.12). Catalysed by cellulose synthase (UDP-forming): bcsA (G5S34_06595).
  D-Glucuronolactone <=> D-Glucarate. D-Glucuronolactone + NAD+ + 2 H2O <=> D-Glucarate + NADH + H+ (R02957, EC 1.2.1.3). Catalysed by aldehyde dehydrogenase (NAD+): G5S34_05680, G5S34_12285.
  5-Dehydro-4-deoxy-D-glucarate <=> 2,5-Dioxopentanoate. 5-Dehydro-4-deoxy-D-glucarate <=> 2,5-Dioxopentanoate + H2O + CO2 (R02279, EC 4.2.1.41). Catalysed by 5-dehydro-4-deoxyglucarate dehydratase: kdgD (G5S34_16835).
  2-Dehydro-3-deoxy-L-arabinonate <=> 2,5-Dioxopentanoate. 2-Dehydro-3-deoxy-L-arabinonate <=> 2,5-Dioxopentanoate + H2O (R02278, EC 4.2.1.43). Catalysed by 2-keto-3-deoxy-L-arabinonate dehydratase: G5S34_07085.
  L-Arabinonate <=> 2-Dehydro-3-deoxy-L-arabinonate. L-Arabinonate <=> 2-Dehydro-3-deoxy-L-arabinonate + H2O (R02522, EC 4.2.1.25). Catalysed by L-arabonate dehydrase: G5S34_05180, G5S34_18400.
  Toluate <=> cis-1,2-Dihydroxy-4-methylcyclohexa-3,5-diene-1-carboxylate. Toluate + Oxygen + NADPH + H+ <=> cis-1,2-Dihydroxy-4-methylcyclohexa-3,5-diene-1-carboxylate + NADP+ (R05291, EC 1.14.12.-). Catalysed by benzoate/toluate 1,2-dioxygenase subunit alpha: G5S34_06725; benzoate/toluate 1,2-dioxygenase subunit beta: benB; benzoate/toluate 1,2-dioxygenase reductase component: G5S34_06735.
  cis-1,2-Dihydroxy-4-methylcyclohexa-3,5-diene-1-carboxylate <=> 4-Methylcatechol. cis-1,2-Dihydroxy-4-methylcyclohexa-3,5-diene-1-carboxylate + NADP+ <=> 4-Methylcatechol + CO2 + NADPH + H+ (R05293, EC 1.3.1.67). Catalysed by dihydroxycyclohexadiene carboxylate dehydrogenase: G5S34_06740.
  Indole-3-acetaldehyde <=> Indole-3-acetate. Indole-3-acetaldehyde + NAD+ + H2O <=> Indole-3-acetate + NADH + H+ (R02678, EC 1.2.1.3). Catalysed by aldehyde dehydrogenase (NAD+): G5S34_05680, G5S34_12285.
  (Indol-3-yl)acetamide <=> Indole-3-acetate. (Indol-3-yl)acetamide + H2O <=> Indole-3-acetate + Ammonia (R03096, EC 3.5.1.4). Catalysed by amidase: G5S34_00045, G5S34_06935, G5S34_07015, G5S34_14005, G5S34_20645, G5S34_24655.
  3-Indoleacetonitrile <=> Indole-3-acetate. 3-Indoleacetonitrile + 2 H2O <=> Indole-3-acetate + Ammonia (R03093, EC 3.5.5.1). Catalysed by nitrilase: G5S34_14835.
  4-Hydroxybenzoyl-CoA <=> 4-Hydroxybenzoate. 4-Hydroxybenzoyl-CoA + H2O <=> 4-Hydroxybenzoate + CoA (R01301, EC 3.1.2.23). Catalysed by 4-hydroxybenzoyl-CoA thioesterase: G5S34_21770.
  Phenylacetyl-CoA <=> Phenylacetic acid. Phenylacetyl-CoA + H2O <=> Phenylacetic acid + CoA (R09840, EC 3.1.2.-). Catalysed by acyl-CoA thioesterase: paaI (G5S34_22165).
  3-Oxoadipyl-CoA <=> 3-Oxoadipate. Succinyl-CoA + 3-Oxoadipate <=> Succinate + 3-Oxoadipyl-CoA (R02990, EC 2.8.3.6). Catalysed by 3-oxoadipate CoA-transferase, alpha subunit: G5S34_21730.
  3-Oxoadipate <=> 2-Maleylacetate. 3-Oxoadipate + NAD+ <=> 2-Maleylacetate + NADH + H+ (R02988, EC 1.3.1.32). Catalysed by maleylacetate reductase: G5S34_20275.
  3-Oxoadipate <=> 2-Maleylacetate. 3-Oxoadipate + NADP+ <=> 2-Maleylacetate + NADPH + H+ (R02989, EC 1.3.1.32). Catalysed by maleylacetate reductase: G5S34_20275.
  Formylanthranilate <=> Anthranilate. Formylanthranilate + H2O <=> Formate + Anthranilate (R00988, EC 3.5.1.9). Catalysed by arylformamidase: G5S34_05555, G5S34_19735.
  3-Hydroxyanthranilate <=> Cinnavalininate. 2 3-Hydroxyanthranilate + 4 Oxygen <=> Cinnavalininate + 2 Superoxide + 2 Hydrogen peroxide + 2 H+ (R02670, EC 1.11.1.21). Catalysed by catalase-peroxidase: katG.
  Nicotinate D-ribonucleotide <=> Nicotinate. Nicotinate D-ribonucleotide + Diphosphate + ADP + Orthophosphate <=> Nicotinate + 5-Phospho-alpha-D-ribose 1-diphosphate + ATP + H2O + H+ (R01724, EC 6.3.4.21). Catalysed by nicotinate phosphoribosyltransferase: pncB (G5S34_09055).
  Nicotinate D-ribonucleotide <=> Nicotinate D-ribonucleoside. Nicotinate D-ribonucleotide + H2O <=> Nicotinate D-ribonucleoside + Orthophosphate (R03346, EC 3.1.3.5). Catalysed by 5'-nucleotidase: G5S34_22650; 5'/3'-nucleotidase: surE.
  NAD+ <=> NADP+. ATP + NAD+ <=> ADP + NADP+ (R00104, EC 2.7.1.23). Catalysed by NAD+ kinase: G5S34_03280.
  NAD+ <=> NADP+. NADPH + NAD+ + H+ <=> NADP+ + NADH + H+ (R13176, EC 7.1.1.1). Catalysed by proton-translocating NAD(P)+ transhydrogenase subunit alpha: G5S34_03700, G5S34_03710; proton-translocating NAD(P)+ transhydrogenase subunit beta: G5S34_03715.
  dGDP <=> dGTP. dGTP + Pyruvate <=> dGDP + Phosphoenolpyruvate (R01858, EC 2.7.1.40). Catalysed by pyruvate kinase: pyk.
  dGDP <=> dGMP. ATP + dGMP <=> ADP + dGDP (R02090, EC 2.7.4.8). Catalysed by guanylate kinase: gmk.
  dCDP <=> dCMP. ATP + dCMP <=> ADP + dCDP (R01665, EC 2.7.4.25). Catalysed by CMP/dCMP kinase: G5S34_19980.
  dCDP <=> dCMP. dCDP + H2O <=> dCMP + Orthophosphate (R01667, EC 3.6.1.12). Catalysed by dCTP diphosphatase: G5S34_02640.
  L-Alanine <=> D-Alanine (R00401, EC 5.1.1.1). Catalysed by alanine racemase: alr (G5S34_11730).
  (1R,6S)-1,6-Dihydroxycyclohexa-2,4-diene-1-carboxylate <=> Benzoate. Benzoate + NADPH + H+ + Oxygen <=> (1R,6S)-1,6-Dihydroxycyclohexa-2,4-diene-1-carboxylate + NADP+ (R05622, EC 1.14.12.10). Catalysed by benzoate/toluate 1,2-dioxygenase subunit alpha: G5S34_06725; benzoate/toluate 1,2-dioxygenase subunit beta: benB; benzoate/toluate 1,2-dioxygenase reductase component: G5S34_06735.
  Formate <=> CO2. Formate + NAD+ <=> H+ + CO2 + NADH (R00519, EC 1.17.1.9). Catalysed by formate dehydrogenase major subunit: fdhF (G5S34_08200); formate dehydrogenase iron-sulfur subunit: G5S34_08195; formate dehydrogenase subunit delta: G5S34_08210; formate dehydrogenase subunit gamma: G5S34_08190.
  4-Guanidinobutanamide <=> 4-Guanidinobutanoate. 4-Guanidinobutanamide + H2O <=> 4-Guanidinobutanoate + Ammonia (R03180, EC 3.5.1.4). Catalysed by amidase: G5S34_00045, G5S34_06935, G5S34_07015, G5S34_14005, G5S34_20645, G5S34_24655.
  D-Arginine <=> 5-Guanidino-2-oxopentanoate. D-Arginine + 2-Oxo acid <=> 5-Guanidino-2-oxopentanoate + D-Amino acid (R02924, EC 2.6.1.21). Catalysed by D-alanine transaminase: G5S34_25055.
  L-Arginine <=> Octopine. Octopine + H2O + Acceptor <=> L-Arginine + Pyruvate + Reduced acceptor (R12707). Catalysed by octopine oxidase subunit A: G5S34_05810; octopine oxidase subunit B: G5S34_05800.
  Indole <=> L-Tryptophan. L-Serine + Indole <=> L-Tryptophan + H2O (R00674, EC 4.2.1.20). Catalysed by tryptophan synthase alpha chain: G5S34_18055; tryptophan synthase beta chain: trpB.
  Pyridoxal phosphate <=> Pyridoxamine phosphate. Pyridoxamine phosphate + H2O + Oxygen <=> Pyridoxal phosphate + Ammonia + Hydrogen peroxide (R00277, EC 1.4.3.5). Catalysed by pyridoxamine 5'-phosphate oxidase: pdxH, G5S34_21625.
  D-Gluconic acid <=> D-Glucono-1,5-lactone. D-Glucono-1,5-lactone + H2O <=> D-Gluconic acid (R01519, EC 3.1.1.17). Catalysed by gluconolactonase: G5S34_14865, G5S34_15265, G5S34_16385, G5S34_17135.
  D-Gluconic acid <=> 6-Phospho-D-gluconate. ATP + D-Gluconic acid <=> ADP + 6-Phospho-D-gluconate (R01737, EC 2.7.1.12). Catalysed by gluconokinase: gntK (G5S34_05465).
  3-Hydroxy-9,10-secoandrosta-1,3,5(10)-triene-9,17-dione <=> 3,4-Dihydroxy-9,10-secoandrosta-1,3,5(10)-triene-9,17-dione. 3-Hydroxy-9,10-secoandrosta-1,3,5(10)-triene-9,17-dione + Reduced FMN + Oxygen <=> 3,4-Dihydroxy-9,10-secoandrosta-1,3,5(10)-triene-9,17-dione + FMN + H2O (R09819, EC 1.14.14.12). Catalysed by 3-hydroxy-9,10-secoandrosta-1,3,5(10)-triene-9,17-dione monooxygenase reductase component: G5S34_12725.
  Thymine <=> Thymidine. Thymidine + Orthophosphate <=> Thymine + 2-Deoxy-D-ribose 1-phosphate (R01570, EC 2.4.2.2, 2.4.2.4). Catalysed by thymidine phosphorylase: phnN (G5S34_06815); purine/pyrimidine-nucleoside phosphorylase: G5S34_07460.
  dTTP <=> dTMP. dTTP + H2O <=> dTMP + Diphosphate (R11323, EC 3.6.1.-). Catalysed by nucleoside triphosphate pyrophosphatase: G5S34_19295.
  Thymidine <=> dTMP. dTMP + H2O <=> Thymidine + Orthophosphate (R01569, EC 3.1.3.5). Catalysed by 5'-nucleotidase: G5S34_22650; 5'/3'-nucleotidase: surE.
  7,8-Diaminononanoate <=> 8-Amino-7-(carboxyamino)nonanoate. 7,8-Diaminononanoate + CO2 <=> 8-Amino-7-(carboxyamino)nonanoate (R12933, EC 6.3.3.3). Catalysed by dethiobiotin synthetase: bioD.
  3-Hydroxypimeloyl-CoA <=> 3-Oxopimeloyl-CoA. 3-Hydroxypimeloyl-CoA + NAD+ <=> 3-Oxopimeloyl-CoA + NADH + H+ (R05305, EC 1.1.1.35). Catalysed by 3-hydroxyacyl-CoA dehydrogenase: G5S34_01110.
  3-Oxopimeloyl-CoA <=> Glutaryl-CoA. 3-Oxopimeloyl-CoA + CoA <=> Glutaryl-CoA + Acetyl-CoA (R05586, EC 2.3.1.16). Catalysed by acetyl-CoA acyltransferase: G5S34_01120.
  Biotin <=> Biotinyl-5'-AMP. ATP + Biotin <=> Diphosphate + Biotinyl-5'-AMP (R01074, EC 6.3.4.15). Catalysed by BirA family transcriptional regulator, biotin operon repressor / biotin---[acetyl-CoA-carboxylase] ligase: G5S34_22960.
  Biotinyl-5'-AMP <=> Holo-[carboxylase]. Biotinyl-5'-AMP + Apo-[carboxylase] <=> AMP + Holo-[carboxylase] (R05145, EC 6.3.4.15). Catalysed by BirA family transcriptional regulator, biotin operon repressor / biotin---[acetyl-CoA-carboxylase] ligase: G5S34_22960.
  (S)-Allantoin <=> (R)(-)-Allantoin (R03925, EC 5.1.99.3). Catalysed by allantoin racemase: G5S34_22730.
  (S)-Ureidoglycolate <=> Urea. (S)-Ureidoglycolate <=> Glyoxylate + Urea (R00776, EC 4.3.2.3). Catalysed by ureidoglycolate lyase: G5S34_24650.
  Urea-1-carboxylate <=> CO2. Urea-1-carboxylate + H2O <=> 2 CO2 + 2 Ammonia (R00005, EC 3.5.1.54). Catalysed by allophanate hydrolase: atzF (G5S34_07395).
  Urea <=> HCO3-. Urea + 2 H2O <=> HCO3- + 2 Ammonia (R13420, EC 3.5.1.5). Catalysed by urease subunit alpha: ureC (G5S34_24750); urease subunit beta: G5S34_24745; urease subunit gamma: G5S34_24740.
  HCO3- <=> CO2. HCO3- + H+ <=> CO2 + H2O (R10092, EC 4.2.1.1). Catalysed by carbonic anhydrase: G5S34_18530.
  Maltose <=> D-Glucose. Amylose + n D-Glucose <=> n Maltose (R05196, EC 2.4.1.25). Catalysed by 4-alpha-glucanotransferase: malQ.
  Tetrahydrobiopterin <=> 4a-Hydroxytetrahydrobiopterin. L-Phenylalanine + Tetrahydrobiopterin + Oxygen <=> L-Tyrosine + 4a-Hydroxytetrahydrobiopterin (R07211, EC 1.14.16.1). Catalysed by phenylalanine-4-hydroxylase: G5S34_22840.
  4a-Hydroxytetrahydrobiopterin <=> Dihydrobiopterin. 4a-Hydroxytetrahydrobiopterin <=> Dihydrobiopterin + H2O (R04734, EC 4.2.1.96). Catalysed by 4a-hydroxytetrahydrobiopterin dehydratase: G5S34_07515.
  Tetrahydrobiopterin <=> 7,8-Dihydrobiopterin. Tetrahydrobiopterin + NADP+ <=> 7,8-Dihydrobiopterin + NADPH + H+ (R11765, EC 1.5.1.3). Catalysed by dihydrofolate reductase: G5S34_18950.
  O-Acetyl-L-serine <=> S-Sulfo-L-cysteine. O-Acetyl-L-serine + Thiosulfate <=> S-Sulfo-L-cysteine + Acetate (R03132, EC 2.5.1.144). Catalysed by S-sulfo-L-cysteine synthase (O-acetyl-L-serine-dependent): cysM (G5S34_04950).
  Reduced FMN <=> FMN. Reduced FMN + NADP+ <=> FMN + NADPH + H+ (R05706, EC 1.5.1.38). Catalysed by FMN reductase: ssuE.
  Reduced FMN <=> Dimethylbenzimidazole. Reduced FMN + Oxygen <=> Dimethylbenzimidazole + D-Erythrose 4-phosphate + H2O (R09083, EC 1.13.11.79). Catalysed by 5,6-dimethylbenzimidazole synthase: bluB (G5S34_14080).
  Reduced FMN <=> Prenylated FMNH2. Dimethylallyl phosphate + Reduced FMN <=> Prenylated FMNH2 + Orthophosphate (R11225, EC 2.5.1.129). Catalysed by flavin prenyltransferase: G5S34_21575.
  S-(Hydroxymethyl)glutathione <=> S-Formylglutathione. S-(Hydroxymethyl)glutathione + NAD+ <=> S-Formylglutathione + NADH + H+ (R06983, EC 1.1.1.284). Catalysed by S-(hydroxymethyl)glutathione dehydrogenase / alcohol dehydrogenase: G5S34_14420.
  S-Formylglutathione <=> Formate. S-Formylglutathione + H2O <=> Formate + Glutathione (R00527, EC 3.1.2.12). Catalysed by S-formylglutathione hydrolase: fghA (G5S34_14415).
  D-Galacturonate <=> D-Galactaro-1,5-lactone. D-Galacturonate + NAD+ <=> D-Galactaro-1,5-lactone + NADH + H+ (R10841, EC 1.1.1.203). Catalysed by uronate dehydrogenase: G5S34_24125.
  D-Galactaro-1,5-lactone <=> D-Galactaro-1,4-lactone (R10846, EC 5.4.1.4). Catalysed by D-galactarolactone isomerase: G5S34_14855, G5S34_14890, G5S34_15275.
  Molybdoenzyme molybdenum cofactor <=> Guanylyl molybdenum cofactor. Molybdoenzyme molybdenum cofactor + GTP <=> Guanylyl molybdenum cofactor + Diphosphate (R11581, EC 2.7.7.77). Catalysed by molybdenum cofactor guanylyltransferase: mobA (G5S34_10380).
  Molybdoenzyme molybdenum cofactor <=> Cytidylyl molybdenum cofactor. Molybdoenzyme molybdenum cofactor + CTP <=> Cytidylyl molybdenum cofactor + Diphosphate (R11582, EC 2.7.7.76). Catalysed by molybdenum cofactor cytidylyltransferase: G5S34_06900.
  5-Oxoproline <=> L-Glutamate. ATP + 5-Oxoproline + 2 H2O <=> ADP + Orthophosphate + L-Glutamate (R00251, EC 3.5.2.9). Catalysed by 5-oxoprolinase (ATP-hydrolysing): G5S34_03005; 5-oxoprolinase (ATP-hydrolysing) subunit A: pxpA (G5S34_09715); 5-oxoprolinase (ATP-hydrolysing) subunit B: pxpB (G5S34_09725); 5-oxoprolinase (ATP-hydrolysing) subunit C: G5S34_09720.
  Propanoate <=> Propanoyl-CoA. ATP + Propanoate + CoA <=> AMP + Diphosphate + Propanoyl-CoA (R00925, EC 6.2.1.1, 6.2.1.17). Catalysed by acetyl-CoA synthetase: G5S34_00140, acs; propionyl-CoA synthetase: G5S34_14800, G5S34_16700.
  Propanoate <=> Propanoyl phosphate. ATP + Propanoate <=> ADP + Propanoyl phosphate (R01353, EC 2.7.2.1). Catalysed by acetate kinase: G5S34_01175.
  myo-Inositol 4-phosphate <=> myo-Inositol. myo-Inositol 4-phosphate + H2O <=> myo-Inositol + Orthophosphate (R01186, EC 3.1.3.25). Catalysed by myo-inositol-1(or 4)-monophosphatase: G5S34_09520.
  4-Aminobutyraldehyde <=> 4-Aminobutanoate. 4-Aminobutyraldehyde + NADP+ + H2O <=> 4-Aminobutanoate + NADPH + H+ (R01986, EC 1.2.1.3). Catalysed by aldehyde dehydrogenase (NAD+): G5S34_05680, G5S34_12285.
  4-Aminobutyraldehyde <=> 4-Aminobutanoate. 4-Aminobutyraldehyde + NAD+ + H2O <=> 4-Aminobutanoate + NADH + H+ (R02549, EC 1.2.1.3). Catalysed by aldehyde dehydrogenase (NAD+): G5S34_05680, G5S34_12285.
  5-Hydroxy-N-formylkynurenine <=> 5-Hydroxykynurenine. 5-Hydroxy-N-formylkynurenine + H2O <=> 5-Hydroxykynurenine + Formate (R04911, EC 3.5.1.9). Catalysed by arylformamidase: G5S34_05555, G5S34_19735.
  3,4-Dihydroxymandelaldehyde <=> 3,4-Dihydroxyphenylethyleneglycol. 3,4-Dihydroxyphenylethyleneglycol + NAD+ <=> 3,4-Dihydroxymandelaldehyde + NADH + H+ (R04880, EC 1.1.1.1). Catalysed by S-(hydroxymethyl)glutathione dehydrogenase / alcohol dehydrogenase: G5S34_14420; alcohol dehydrogenase, propanol-preferring: adhP.
  L-Glutamate 5-semialdehyde <=> L-Glutamate. L-Glutamate 5-semialdehyde + NAD+ + H2O <=> L-Glutamate + NADH + H+ (R00245, EC 1.2.1.88). Catalysed by RHH-type transcriptional regulator, proline utilization regulon repressor / proline dehydrogenase / delta 1-pyrroline-5-carboxylate dehydrogenase: putA.
  Parapyruvate <=> Pyruvate. Parapyruvate <=> 2 Pyruvate (R00008, EC 4.1.3.17). Catalysed by 4-hydroxy-4-methyl-2-oxoglutarate aldolase: G5S34_03065, G5S34_14870, G5S34_15260.
  D-Galactose <=> D-Galactono-1,4-lactone. D-Galactose + NAD+ <=> D-Galactono-1,4-lactone + NADH + H+ (R01094, EC 1.1.1.48). Catalysed by D-galactose 1-dehydrogenase: G5S34_14390.
  D-Galactose <=> D-Galactono-1,4-lactone. D-Galactose + NADP+ <=> D-Galactono-1,4-lactone + NADPH + H+ (R01097, EC 1.1.1.48). Catalysed by D-galactose 1-dehydrogenase: G5S34_14390.
  sn-Glycerol 3-phosphate <=> Glycerone phosphate. sn-Glycerol 3-phosphate + NAD+ <=> Glycerone phosphate + NADH + H+ (R00842, EC 1.1.1.94). Catalysed by glycerol-3-phosphate dehydrogenase (NAD(P)+): G5S34_00795.
  sn-Glycerol 3-phosphate <=> Glycerone phosphate. sn-Glycerol 3-phosphate + NADP+ <=> Glycerone phosphate + NADPH + H+ (R00844, EC 1.1.1.94). Catalysed by glycerol-3-phosphate dehydrogenase (NAD(P)+): G5S34_00795.
  sn-Glycerol 3-phosphate <=> Glycerol. ATP + Glycerol <=> ADP + sn-Glycerol 3-phosphate (R00847, EC 2.7.1.30). Catalysed by glycerol kinase: glpK (G5S34_04905).
  sn-Glycerol 3-phosphate <=> Glycerone phosphate. sn-Glycerol 3-phosphate + FAD <=> Glycerone phosphate + FADH2 (R00848, EC 1.1.5.3). Catalysed by glycerol-3-phosphate dehydrogenase: glpD (G5S34_04870), glpD (G5S34_24775).
  sn-Glycerol 3-phosphate <=> 1-Acyl-sn-glycerol 3-phosphate. Acyl phosphate + sn-Glycerol 3-phosphate <=> 1-Acyl-sn-glycerol 3-phosphate + Orthophosphate (R12241, EC 2.3.1.275). Catalysed by acyl phosphate:glycerol-3-phosphate acyltransferase: plsY (G5S34_04170).
  N-Acetyl-D-glucosamine 6-phosphate <=> D-Glucosamine 6-phosphate. N-Acetyl-D-glucosamine 6-phosphate + H2O <=> D-Glucosamine 6-phosphate + Acetate (R02059, EC 3.5.1.25). Catalysed by N-acetylglucosamine-6-phosphate deacetylase: nagA (G5S34_23880).
  1-Aminocyclopropane-1-carboxylate <=> 2-Oxobutanoate. 1-Aminocyclopropane-1-carboxylate + H2O <=> 2-Oxobutanoate + Ammonia (R00997, EC 3.5.99.7). Catalysed by 1-aminocyclopropane-1-carboxylate deaminase: G5S34_17060.
  Phosphatidylethanolamine <=> Phosphatidate. Phosphatidylethanolamine + H2O <=> Ethanolamine + Phosphatidate (R02051, EC 3.1.4.4). Catalysed by phospholipase D1/2: G5S34_13200.
  Ethanolamine <=> Acetaldehyde. Ethanolamine <=> Acetaldehyde + Ammonia (R00749, EC 4.3.1.7). Catalysed by ethanolamine ammonia-lyase large subunit: G5S34_13470; ethanolamine ammonia-lyase small subunit: G5S34_13465.
  CDP-diacylglycerol <=> Phosphatidylglycerophosphate. CDP-diacylglycerol + sn-Glycerol 3-phosphate <=> CMP + Phosphatidylglycerophosphate (R01801, EC 2.7.8.5). Catalysed by CDP-diacylglycerol---glycerol-3-phosphate 3-phosphatidyltransferase: pgsA (G5S34_10705).
  Phosphatidylglycerophosphate <=> Phosphatidylglycerol. Phosphatidylglycerophosphate + H2O <=> Phosphatidylglycerol + Orthophosphate (R02029, EC 3.1.3.27). Catalysed by phosphatidylglycerophosphatase A: G5S34_18575.
  Cardiolipin <=> Phosphatidylglycerol. 2 Phosphatidylglycerol <=> Cardiolipin + Glycerol (R07390, EC 2.7.8.-). Catalysed by cardiolipin synthase A/B: G5S34_01030, G5S34_04040, cls (G5S34_05535).
  D-Glucose 6-phosphate <=> D-Glucose. ATP + D-Glucose <=> ADP + D-Glucose 6-phosphate (R00299, EC 2.7.1.2). Catalysed by glucokinase: G5S34_19390.
  D-Glucose 6-phosphate <=> D-Fructose 6-phosphate (R00771, EC 5.3.1.9). Catalysed by glucose-6-phosphate isomerase: pgi.
  D-Ornithine <=> 5-Amino-2-oxopentanoic acid. D-Ornithine + 2-Oxo acid <=> 5-Amino-2-oxopentanoic acid + D-Amino acid (R02459, EC 2.6.1.21). Catalysed by D-alanine transaminase: G5S34_25055.
  Glutathione <=> Cys-Gly. Glutathione + H2O <=> Cys-Gly + L-Glutamate (R00494, EC 3.4.19.13). Catalysed by gamma-glutamyltranspeptidase / glutathione hydrolase: ggt (G5S34_05450), G5S34_10180.
  Cys-Gly <=> Glycine + L-Cysteine. Cys-Gly + H2O <=> L-Cysteine + Glycine (R00899, EC 3.4.11.1, 3.4.11.2). Catalysed by leucyl aminopeptidase: G5S34_16655; aminopeptidase N: pepN (G5S34_19225).
  Glutathione <=> (5-L-Glutamyl)-L-amino acid. Glutathione + L-Amino acid <=> Cys-Gly + (5-L-Glutamyl)-L-amino acid (R01262, EC 2.3.2.2). Catalysed by gamma-glutamyltranspeptidase / glutathione hydrolase: ggt, G5S34_10180.
  Glutathione <=> R-S-Glutathione. RX + Glutathione <=> Halide + R-S-Glutathione (R03522, EC 2.5.1.18). Catalysed by glutathione S-transferase: G5S34_03105, G5S34_03415, G5S34_03650, G5S34_04780, G5S34_05350, G5S34_09385, G5S34_22855, G5S34_23925, yfcF (G5S34_24050).
  R-S-Glutathione <=> R-S-Cysteinylglycine. R-S-Glutathione + H2O <=> R-S-Cysteinylglycine + L-Glutamate (R03916, EC 2.3.2.2). Catalysed by gamma-glutamyltranspeptidase / glutathione hydrolase: ggt, G5S34_10180.
  R-S-Cysteinylglycine <=> S-Substituted L-cysteine. R-S-Cysteinylglycine + H2O <=> S-Substituted L-cysteine + Glycine (R04951, EC 3.4.11.1, 3.4.11.2). Catalysed by leucyl aminopeptidase: G5S34_16655; aminopeptidase N: pepN.
  Glutathione disulfide <=> Glutathione. 2 Glutathione + NADP+ <=> Glutathione disulfide + NADPH + H+ (R00115, EC 1.8.1.7). Catalysed by glutathione reductase (NADPH): gorA (G5S34_18155).
  Glutathione <=> 5-Oxoproline + Cys-Gly. Glutathione <=> Cys-Gly + 5-Oxoproline (R11861, EC 4.3.2.7). Catalysed by glutathione-specific gamma-glutamylcyclotransferase: G5S34_17670.
  Glutathione disulfide <=> Glutathione. Hydrogen peroxide + 2 Glutathione <=> Glutathione disulfide + 2 H2O (R00274, EC 1.11.1.9). Catalysed by glutathione peroxidase: G5S34_20775.
  Glutathione disulfide <=> Glutathione. 2 Glutathione + ROOH <=> Glutathione disulfide + H2O + ROH (R12578, EC 1.11.1.27). Catalysed by glutaredoxin/glutathione-dependent peroxiredoxin: G5S34_01585.
  L-Fucono-1,5-lactone <=> L-Fuconate. L-Fucono-1,5-lactone + H2O <=> L-Fuconate (R10689, EC 3.1.1.120). Catalysed by L-fucono-1,5-lactonase: G5S34_05240, G5S34_15450.
  Nitroalkane <=> Nitrite. Ethylnitronate + Oxygen + Reduced FMN <=> Acetaldehyde + Nitrite + FMN + H2O (R00025, EC 1.13.12.16). Catalysed by nitronate monooxygenase: G5S34_18925, G5S34_24575.
  (R)-Malate <=> Pyruvate. (R)-Malate + NAD+ <=> Pyruvate + CO2 + NADH + H+ (R00215, EC 1.1.1.83). Catalysed by tartrate dehydrogenase/decarboxylase / D-malate dehydrogenase: G5S34_08160, G5S34_12695.
  4-Carboxy-4-hydroxy-2-oxoadipate <=> Oxaloacetate. 4-Carboxy-4-hydroxy-2-oxoadipate <=> Oxaloacetate + Pyruvate (R00350, EC 4.1.3.17). Catalysed by 4-hydroxy-4-methyl-2-oxoglutarate aldolase: G5S34_03065, G5S34_14870, G5S34_15260.
  4-Hydroxy-2-oxoglutarate <=> Glyoxylate. 4-Hydroxy-2-oxoglutarate <=> Pyruvate + Glyoxylate (R00470, EC 4.1.3.42). Catalysed by 2-dehydro-3-deoxyphosphogluconate aldolase / (4S)-4-hydroxy-2-oxoglutarate aldolase: G5S34_05510.

This pathway is Metabolic pathways - Herbaspirillum frisingense.
KEGG pathway hfr01100
